Cardiolipin Biosynthesis CL(i-15:0/i-18:0/20:0/i-21:0) (PW551573)

Organism: Mus musculus
Category: Metabolic
Propagated by homology from PW484767

Summary
Cardiolipin (CL) is an important component of the inner mitochondrial membrane where it constitutes about 20% of the total lipid composition. It is essential for the optimal function of numerous enzymes that are involved in mitochondrial energy metabolism (Wikipedia). Cardiolipin biosynthesis occurs mainly in the mitochondria, but there also exists an alternative synthesis route for CDP-diacylglycerol that takes place in the endoplasmic reticulum. This second route may supplement this pathway. All membrane-localized enzymes are coloured dark green in the image. First, dihydroxyacetone phosphate (or glycerone phosphate) from glycolysis is used by the cytosolic enzyme glycerol-3-phosphate dehydrogenase [NAD(+)] to synthesize sn-glycerol 3-phosphate. Second, the mitochondrial outer membrane enzyme glycerol-3-phosphate acyltransferase esterifies an acyl-group to the sn-1 position of sn-glycerol 3-phosphate to form 1-acyl-sn-glycerol 3-phosphate (lysophosphatidic acid or LPA). Third, the enzyme 1-acyl-sn-glycerol-3-phosphate acyltransferase converts LPA into phosphatidic acid (PA or 1,2-diacyl-sn-glycerol 3-phosphate) by esterifying an acyl-group to the sn-2 position of the glycerol backbone. PA is then transferred to the inner mitochondrial membrane to continue cardiolipin synthesis. Fourth, magnesium-dependent phosphatidate cytidylyltransferase catalyzes the conversion of PA into CDP-diacylglycerol. Fifth, CDP-diacylglycerol--glycerol-3-phosphate 3-phosphatidyltransferase synthesizes phosphatidylglycerophosphate (PGP). Sixth, phosphatidylglycerophosphatase and protein-tyrosine phosphatase dephosphorylates PGP to form phosphatidylglycerol (PG). Last, cardiolipin synthase catalyzes the synthesis of cardiolipin by transferring a phosphatidyl group from a second CDP-diacylglycerol to PG. It requires a divalent metal cation cofactor.

Reactions among these elements
1. Dihydroxyacetone phosphate + NADH => Glycerol 3-phosphate + NAD; catalyst: Glycerol-3-phosphate dehydrogenase [NAD(+)], cytoplasmic (Gpd1)
2. Isopentadecanoyl-CoA + Glycerol 3-phosphate => Coenzyme A + LysoPA(i-15:0/0:0); catalyst: Glycerol-3-phosphate acyltransferase

Proteins
Glycerol-3-phosphate dehydrogenase [NAD(+)], cytoplasmic (Gpd1, P13707); Glycerol-3-phosphate dehydrogenase [NAD(+)], cytoplasmic (Gpd1, Q5DTS5); 1-Acyl-sn-glycerol-3-phosphate acyltransferase epsilon (Agpat5, Q9D1E8); 1-acyl-sn-glycerol-3-phosphate acyltransferase epsilon (Agpat5, Q8CGN6); Phosphatidate cytidylyltransferase 2 (Cds2, Q99L43); Phosphatidate cytidylyltransferase 2 (Cds2, Q6NSU1); CDP-diacylglycerol--glycerol-3-phosphate 3-phosphatidyltransferase, mitochondrial (Pgs1, Q8BHF7); CDP-diacylglycerol--glycerol-3-phosphate 3-phosphatidyltransferase, mitochondrial (Pgs1, Q8R4R7); Phosphatidylglycerophosphatase and protein-tyrosine phosphatase 1 (Ptpmt1, Q66GT5); Phosphatidylglycerophosphatase and protein-tyrosine phosphatase 1 (Ptpmt1, Q9D622); Glycerol-3-phosphate acyltransferase; Cardiolipin synthase

Genes in the diagram
Gpam, Crls1

Metabolites
CDP-DG(i-15:0/i-18:0); Coenzyme A; Cytidine monophosphate; Cytidine triphosphate; Dihydroxyacetone phosphate; Glycerol 3-phosphate; Hydrogen Ion; Isooctadecanoyl-CoA; Isopentadecanoyl-CoA; LysoPA(i-15:0/0:0); NAD; NADH; PG(16:0/16:0); Phosphate; Pyrophosphate; Water